L-isoleucine biosynthesis II in Escherichia albertii
Subsystem of Escherichia_albertii_Metacyc (JunGeng/Microbiota-D3), a genome-scale metabolic model of Escherichia albertii. It holds 3 reactions and 7 genes.

reaction | equation | compartment | EC | gene rule | PMID
2,3-dihydroxy-3-methylvalerate hydro-lyase;(R)-2,3-dihydroxy-3-methylpentanoate dehydratase;dihydroxy-acid dehydratase | (R)-2,3-dihydroxy-3-methylpentanoate => (S)-3-methyl-2-oxopentanoate + H2O | system | 4.2.1.9 | WP_001127387.1 | -
branched-chain-amino-acid aminotransferase;isoleucine transaminase;L-isoleucine:2-oxoglutarate aminotransferase | 2-oxoglutarate + L-isoleucine <=> (S)-3-methyl-2-oxopentanoate + L-glutamate | system | 2.6.1.42 | WP_000208522.1 | -
(S)-2-aceto-2-hydroxybutanoate synthase;acetohydroxybutanoate synthase;pyruvate:2-oxobutanoate acetaldehydetransferase (decarboxylating) | 2-oxobutanoate + H+ + pyruvate => (S)-2-aceto-2-hydroxybutanoate + CO2 | system | 2.2.1.6 | WP_000983255.1 or ilvN [WP_001181706.1] or ilvN [WP_001252744.1] or WP_044708252.1 or WP_113622960.1 or WP_113623030.1 | -

Genes: WP_001127387.1, WP_000208522.1, WP_000983255.1, ilvN, WP_044708252.1, WP_113622960.1, WP_113623030.1